A KEGG organism pathway
Organism: Alkalibacter rhizosphaerae (Prokaryotes > Bacteria > Clostridia > Alkalibacter) (part 1 of 2)
Projected from a reference pathway through KEGG orthologs, so not all of it need apply to this organism.

Reaction sequence 1:
1. 5-Phospho-alpha-D-ribose 1-diphosphate <=> 1-(5-Phospho-D-ribosyl)-ATP. 1-(5-Phospho-D-ribosyl)-ATP + Diphosphate <=> ATP + 5-Phospho-alpha-D-ribose 1-diphosphate (R01071, EC 2.4.2.17). Catalysed by ATP phosphoribosyltransferase: J0B03_07130; ATP phosphoribosyltransferase regulatory subunit: hisZ (J0B03_07135).
2. 1-(5-Phospho-D-ribosyl)-ATP <=> Phosphoribosyl-AMP. 1-(5-Phospho-D-ribosyl)-ATP + H2O <=> Phosphoribosyl-AMP + Diphosphate (R04035, EC 3.6.1.31). Catalysed by phosphoribosyl-AMP cyclohydrolase / phosphoribosyl-ATP pyrophosphohydrolase: J0B03_07100.
3. Phosphoribosyl-AMP <=> 5-(5-Phospho-D-ribosylaminoformimino)-1-(5-phosphoribosyl)-imidazole-4-carboxamide. Phosphoribosyl-AMP + H2O <=> 5-(5-Phospho-D-ribosylaminoformimino)-1-(5-phosphoribosyl)-imidazole-4-carboxamide (R04037, EC 3.5.4.19). Catalysed by phosphoribosyl-AMP cyclohydrolase / phosphoribosyl-ATP pyrophosphohydrolase: J0B03_07100.
4. 5-(5-Phospho-D-ribosylaminoformimino)-1-(5-phosphoribosyl)-imidazole-4-carboxamide <=> N-(5'-Phospho-D-1'-ribulosylformimino)-5-amino-1-(5''-phospho-D-ribosyl)-4-imidazolecarboxamide (R04640, EC 5.3.1.16). Catalysed by phosphoribosylformimino-5-aminoimidazole carboxamide ribotide isomerase: hisA (J0B03_07110).
5. N-(5'-Phospho-D-1'-ribulosylformimino)-5-amino-1-(5''-phospho-D-ribosyl)-4-imidazolecarboxamide <=> D-erythro-1-(Imidazol-4-yl)glycerol 3-phosphate. N-(5'-Phospho-D-1'-ribulosylformimino)-5-amino-1-(5''-phospho-D-ribosyl)-4-imidazolecarboxamide + L-Glutamine <=> D-erythro-1-(Imidazol-4-yl)glycerol 3-phosphate + 1-(5'-Phosphoribosyl)-5-amino-4-imidazolecarboxamide + L-Glutamate (R04558, EC 4.3.2.10). Catalysed by imidazole glycerol-phosphate synthase subunit HisF: hisF (J0B03_07105), hisF (J0B03_12065); imidazole glycerol-phosphate synthase subunit HisH: hisH (J0B03_07115).
6. D-erythro-1-(Imidazol-4-yl)glycerol 3-phosphate <=> 3-(Imidazol-4-yl)-2-oxopropyl phosphate. D-erythro-1-(Imidazol-4-yl)glycerol 3-phosphate <=> 3-(Imidazol-4-yl)-2-oxopropyl phosphate + H2O (R03457, EC 4.2.1.19). Catalysed by imidazoleglycerol-phosphate dehydratase: hisB (J0B03_07120).
7. 3-(Imidazol-4-yl)-2-oxopropyl phosphate <=> L-Histidinol phosphate. L-Histidinol phosphate + 2-Oxoglutarate <=> 3-(Imidazol-4-yl)-2-oxopropyl phosphate + L-Glutamate (R03243, EC 2.6.1.9). Catalysed by histidinol-phosphate aminotransferase: J0B03_07225, hisC (J0B03_10685).
8. L-Histidinol phosphate <=> L-Histidinol. L-Histidinol phosphate + H2O <=> L-Histidinol + Orthophosphate (R03013, EC 3.1.3.15). Catalysed by histidinol-phosphatase (PHP family): J0B03_11175.
9. L-Histidinol <=> L-Histidinal. L-Histidinol + NAD+ <=> L-Histidinal + NADH + H+ (R03012, EC 1.1.1.23). Catalysed by histidinol dehydrogenase: hisD (J0B03_07125).
10. L-Histidinal <=> L-Histidine. L-Histidinal + H2O + NAD+ <=> L-Histidine + NADH + H+ (R01163, EC 1.1.1.23). Catalysed by histidinol dehydrogenase: hisD.

Reaction sequence 2:
1. L-Aspartate <=> 4-Phospho-L-aspartate. ATP + L-Aspartate <=> ADP + 4-Phospho-L-aspartate (R00480, EC 2.7.2.4). Catalysed by aspartate kinase: J0B03_00490, J0B03_02565, J0B03_11975.
2. 4-Phospho-L-aspartate <=> L-Aspartate 4-semialdehyde. L-Aspartate 4-semialdehyde + Orthophosphate + NADP+ <=> 4-Phospho-L-aspartate + NADPH + H+ (R02291, EC 1.2.1.11). Catalysed by aspartate-semialdehyde dehydrogenase: J0B03_11995.
3. L-Aspartate 4-semialdehyde <=> L-Homoserine. L-Homoserine + NAD+ <=> L-Aspartate 4-semialdehyde + NADH + H+ (R01773, EC 1.1.1.3). Catalysed by homoserine dehydrogenase: J0B03_02570. Alternatively: L-Homoserine + NADP+ <=> L-Aspartate 4-semialdehyde + NADPH + H+ (R01775, EC 1.1.1.3). Catalysed by homoserine dehydrogenase: J0B03_02570.
4. L-Homoserine <=> O-Phospho-L-homoserine. ATP + L-Homoserine <=> ADP + O-Phospho-L-homoserine (R01771, EC 2.7.1.39). Catalysed by homoserine kinase: thrB (J0B03_02580).
5. O-Phospho-L-homoserine <=> L-Threonine. O-Phospho-L-homoserine + H2O <=> L-Threonine + Orthophosphate (R01466, EC 4.2.3.1). Catalysed by threonine synthase: J0B03_02575.

Reaction sequence 3:
1. 3-Methyl-2-oxobutanoic acid + Acetyl-CoA <=> alpha-Isopropylmalate. alpha-Isopropylmalate + CoA <=> Acetyl-CoA + 3-Methyl-2-oxobutanoic acid + H2O (R01213, EC 2.3.3.13). Catalysed by 2-isopropylmalate synthase: J0B03_07910.
2. alpha-Isopropylmalate <=> (2R,3S)-3-Isopropylmalate. alpha-Isopropylmalate <=> 2-Isopropylmaleate + H2O (R03968, EC 4.2.1.33). Catalysed by 3-isopropylmalate/(R)-2-methylmalate dehydratase large subunit: J0B03_00280; 3-isopropylmalate/(R)-2-methylmalate dehydratase small subunit: J0B03_00285. Then: (2R,3S)-3-Isopropylmalate <=> 2-Isopropylmaleate + H2O (R04001, EC 4.2.1.33). Catalysed by 3-isopropylmalate/(R)-2-methylmalate dehydratase large subunit: J0B03_00280; 3-isopropylmalate/(R)-2-methylmalate dehydratase small subunit: J0B03_00285.
3. (2R,3S)-3-Isopropylmalate => 4-Methyl-2-oxopentanoate. (2R,3S)-3-Isopropylmalate + NAD+ <=> (2S)-2-Isopropyl-3-oxosuccinate + NADH + H+ (R04426, EC 1.1.1.85). Catalysed by 3-isopropylmalate dehydrogenase: leuB (J0B03_07915). Then: 4-Methyl-2-oxopentanoate + CO2 <=> (2S)-2-Isopropyl-3-oxosuccinate (R01652). Non-enzymatic.

Reaction sequence 4 (genes listed for only part of it):
1. Pyruvate <=> (S)-2-Acetolactate. (S)-2-Acetolactate + CO2 <=> 2 Pyruvate (R00226, EC 2.2.1.6). Catalysed by acetolactate synthase I/II/III large subunit: ilvB (J0B03_07900), ilvB (J0B03_11290); acetolactate synthase I/III small subunit: ilvN (J0B03_11295).
2. (S)-2-Acetolactate <=> 3-Hydroxy-3-methyl-2-oxobutanoic acid (R05071, EC 1.1.1.86). Catalysed by ketol-acid reductoisomerase: ilvC (J0B03_07890).
3. 3-Hydroxy-3-methyl-2-oxobutanoic acid <=> (R)-2,3-Dihydroxy-3-methylbutanoate. (R)-2,3-Dihydroxy-3-methylbutanoate + NADP+ <=> 3-Hydroxy-3-methyl-2-oxobutanoic acid + NADPH + H+ (R04440, EC 1.1.1.86). Catalysed by ketol-acid reductoisomerase: ilvC.
* Alternative to steps 2-3: (S)-2-Acetolactate => (R)-2,3-Dihydroxy-3-methylbutanoate. (R)-2,3-Dihydroxy-3-methylbutanoate + NADP+ <=> (S)-2-Acetolactate + NADPH + H+ (R04439, EC 1.1.1.86). Catalysed by ketol-acid reductoisomerase: ilvC.
4. (R)-2,3-Dihydroxy-3-methylbutanoate <=> 3-Methyl-2-oxobutanoic acid. Reaction R04441. No gene is listed for this step.
5. 3-Methyl-2-oxobutanoic acid <=> L-Valine. L-Valine + 2-Oxoglutarate <=> 3-Methyl-2-oxobutanoic acid + L-Glutamate (R01214, EC 2.6.1.42). Catalysed by branched-chain amino acid aminotransferase: J0B03_08820, J0B03_10990.
6. New starting compound: 2-Oxobutanoate <=> (S)-2-Aceto-2-hydroxybutanoate. Pyruvate + 2-Oxobutanoate <=> (S)-2-Aceto-2-hydroxybutanoate + CO2 (R08648, EC 2.2.1.6). Catalysed by acetolactate synthase I/II/III large subunit: ilvB; acetolactate synthase I/III small subunit: ilvN.
7. (S)-2-Aceto-2-hydroxybutanoate <=> (R)-3-Hydroxy-3-methyl-2-oxopentanoate (R05069, EC 1.1.1.86). Catalysed by ketol-acid reductoisomerase: ilvC.
8. (R)-3-Hydroxy-3-methyl-2-oxopentanoate <=> (R)-2,3-Dihydroxy-3-methylpentanoate. (R)-2,3-Dihydroxy-3-methylpentanoate + NADP+ <=> (R)-3-Hydroxy-3-methyl-2-oxopentanoate + NADPH + H+ (R05068, EC 1.1.1.86). Catalysed by ketol-acid reductoisomerase: ilvC.
9. (R)-2,3-Dihydroxy-3-methylpentanoate <=> (S)-3-Methyl-2-oxopentanoic acid. Reaction R05070. No gene is listed for this step.
10. (S)-3-Methyl-2-oxopentanoic acid <=> L-Isoleucine. L-Isoleucine + 2-Oxoglutarate <=> (S)-3-Methyl-2-oxopentanoic acid + L-Glutamate (R02199, EC 2.6.1.42). Catalysed by branched-chain amino acid aminotransferase: J0B03_08820, J0B03_10990.

Reaction sequence 5 (genes listed for only part of it):
1. GTP <=> 2,5-Diamino-6-(5-phospho-D-ribosylamino)pyrimidin-4(3H)-one. GTP + 4 H2O <=> Formate + 2,5-Diamino-6-(5-phospho-D-ribosylamino)pyrimidin-4(3H)-one + 2 Orthophosphate (R00425, EC 3.5.4.25). Catalysed by 3,4-dihydroxy 2-butanone 4-phosphate synthase / GTP cyclohydrolase II: J0B03_07750.
2. 2,5-Diamino-6-(5-phospho-D-ribosylamino)pyrimidin-4(3H)-one <=> 5-Amino-6-(5'-phosphoribosylamino)uracil. 2,5-Diamino-6-(5-phospho-D-ribosylamino)pyrimidin-4(3H)-one + H2O <=> 5-Amino-6-(5'-phosphoribosylamino)uracil + Ammonia (R03459, EC 3.5.4.26). Catalysed by diaminohydroxyphosphoribosylaminopyrimidine deaminase / 5-amino-6-(5-phosphoribosylamino)uracil reductase: ribD (J0B03_07760).
3. 5-Amino-6-(5'-phosphoribosylamino)uracil <=> 5-Amino-6-(5'-phospho-D-ribitylamino)uracil. 5-Amino-6-(5'-phospho-D-ribitylamino)uracil + NADP+ <=> 5-Amino-6-(5'-phosphoribosylamino)uracil + NADPH + H+ (R03458, EC 1.1.1.193). Catalysed by diaminohydroxyphosphoribosylaminopyrimidine deaminase / 5-amino-6-(5-phosphoribosylamino)uracil reductase: ribD.
4. 5-Amino-6-(5'-phospho-D-ribitylamino)uracil <=> 5-Amino-6-(1-D-ribitylamino)uracil. Reaction R07280. No gene is listed for this step.
5. New starting compound: D-Ribulose 5-phosphate <=> L-3,4-Dihydroxybutan-2-one 4-phosphate. D-Ribulose 5-phosphate <=> L-3,4-Dihydroxybutan-2-one 4-phosphate + Formate (R07281, EC 4.1.99.12). Catalysed by 3,4-dihydroxy 2-butanone 4-phosphate synthase / GTP cyclohydrolase II: J0B03_07750.
6. 5-Amino-6-(1-D-ribitylamino)uracil + L-3,4-Dihydroxybutan-2-one 4-phosphate <=> 6,7-Dimethyl-8-(D-ribityl)lumazine. 5-Amino-6-(1-D-ribitylamino)uracil + L-3,4-Dihydroxybutan-2-one 4-phosphate <=> 6,7-Dimethyl-8-(D-ribityl)lumazine + 2 H2O + Orthophosphate (R04457, EC 2.5.1.78). Catalysed by 6,7-dimethyl-8-ribityllumazine synthase: J0B03_07745.
7. 6,7-Dimethyl-8-(D-ribityl)lumazine <=> Riboflavin. 2 6,7-Dimethyl-8-(D-ribityl)lumazine <=> Riboflavin + 5-Amino-6-(1-D-ribitylamino)uracil (R00066, EC 2.5.1.9). Catalysed by riboflavin synthase: J0B03_07755.
8. Riboflavin <=> FMN. ATP + Riboflavin <=> ADP + FMN (R00549, EC 2.7.1.26). Catalysed by riboflavin kinase / FMN adenylyltransferase: J0B03_00925.
9. FMN <=> FAD. ATP + FMN <=> Diphosphate + FAD (R00161, EC 2.7.7.2). Catalysed by riboflavin kinase / FMN adenylyltransferase: J0B03_00925.

Reaction sequence 6 (genes listed for only part of it):
1. L-Aspartate <=> 4-Phospho-L-aspartate. Reaction R00480 (J0B03_00490, J0B03_02565, J0B03_11975), as in step 1 of reaction sequence 2.
2. 4-Phospho-L-aspartate <=> L-Aspartate 4-semialdehyde. Reaction R02291 (J0B03_11995), as in step 2 of reaction sequence 2.
3. L-Aspartate 4-semialdehyde <=> (2S,4S)-4-Hydroxy-2,3,4,5-tetrahydrodipicolinate. L-Aspartate 4-semialdehyde + Pyruvate <=> (2S,4S)-4-Hydroxy-2,3,4,5-tetrahydrodipicolinate + H2O (R10147, EC 4.3.3.7). Catalysed by 4-hydroxy-tetrahydrodipicolinate synthase: J0B03_11990.
4. (2S,4S)-4-Hydroxy-2,3,4,5-tetrahydrodipicolinate <=> 2,3,4,5-Tetrahydrodipicolinate. 2,3,4,5-Tetrahydrodipicolinate + NAD+ + H2O <=> (2S,4S)-4-Hydroxy-2,3,4,5-tetrahydrodipicolinate + NADH + H+ (R04198, EC 1.17.1.8). Catalysed by 4-hydroxy-tetrahydrodipicolinate reductase: J0B03_11985. Alternatively: 2,3,4,5-Tetrahydrodipicolinate + NADP+ + H2O <=> (2S,4S)-4-Hydroxy-2,3,4,5-tetrahydrodipicolinate + NADPH + H+ (R04199, EC 1.17.1.8). Catalysed by 4-hydroxy-tetrahydrodipicolinate reductase: J0B03_11985.
5. 2,3,4,5-Tetrahydrodipicolinate <=> LL-2,6-Diaminoheptanedioate. Reaction R07613. No gene is listed for this step.
6. LL-2,6-Diaminoheptanedioate <=> meso-2,6-Diaminoheptanedioate (R02735, EC 5.1.1.7). Catalysed by diaminopimelate epimerase: dapF (J0B03_01285).
7. meso-2,6-Diaminoheptanedioate <=> L-Lysine. meso-2,6-Diaminoheptanedioate <=> L-Lysine + CO2 (R00451, EC 4.1.1.20). Catalysed by diaminopimelate decarboxylase: lysA (J0B03_02190).

Reaction sequence 7 (genes listed for only part of it):
1. L-Glutamyl-tRNA(Glu) <=> (S)-4-Amino-5-oxopentanoate. L-Glutamyl-tRNA(Glu) + NADPH + H+ <=> (S)-4-Amino-5-oxopentanoate + tRNA(Glu) + NADP+ (R04109, EC 1.2.1.70). Catalysed by glutamyl-tRNA reductase: J0B03_01735.
2. (S)-4-Amino-5-oxopentanoate <=> 5-Aminolevulinate. 5-Aminolevulinate <=> (S)-4-Amino-5-oxopentanoate (R02272, EC 5.4.3.8). Catalysed by glutamate-1-semialdehyde 2,1-aminomutase: hemL (J0B03_01710).
3. 5-Aminolevulinate <=> Porphobilinogen. 2 5-Aminolevulinate <=> Porphobilinogen + 2 H2O (R00036, EC 4.2.1.24). Catalysed by porphobilinogen synthase: hemB (J0B03_01715).
4. Porphobilinogen <=> Hydroxymethylbilane. 4 Porphobilinogen + H2O <=> Hydroxymethylbilane + 4 Ammonia (R00084, EC 2.5.1.61). Catalysed by hydroxymethylbilane synthase: hemC (J0B03_01725).
5. Hydroxymethylbilane <=> Uroporphyrinogen III. Hydroxymethylbilane <=> Uroporphyrinogen III + H2O (R03165, EC 4.2.1.75). Catalysed by uroporphyrinogen III methyltransferase / synthase: cobA (J0B03_01720).
6. Uroporphyrinogen III <=> Precorrin 2. 2 S-Adenosyl-L-methionine + Uroporphyrinogen III <=> 2 S-Adenosyl-L-homocysteine + Precorrin 2 (R03194, EC 2.1.1.107). Catalysed by uroporphyrinogen III methyltransferase / synthase: cobA.
7. Precorrin 2 <=> Sirohydrochlorin. Precorrin 2 + NAD+ <=> Sirohydrochlorin + NADH + H+ (R03947, EC 1.3.1.76). Catalysed by precorrin-2 dehydrogenase: J0B03_01730.
8. Sirohydrochlorin <=> Siroheme. Reaction R02864. No gene is listed for this step.

Reaction sequence 8 (genes listed for only part of it):
1. Phosphoenolpyruvate + D-Erythrose 4-phosphate <=> 2-Dehydro-3-deoxy-D-arabino-heptonate 7-phosphate. Phosphoenolpyruvate + D-Erythrose 4-phosphate + H2O <=> 2-Dehydro-3-deoxy-D-arabino-heptonate 7-phosphate + Orthophosphate (R01826, EC 2.5.1.54). Catalysed by 3-deoxy-7-phosphoheptulonate synthase: J0B03_01870; 3-deoxy-7-phosphoheptulonate synthase: aroF (J0B03_07825).
2. 2-Dehydro-3-deoxy-D-arabino-heptonate 7-phosphate <=> 3-Dehydroquinate. 2-Dehydro-3-deoxy-D-arabino-heptonate 7-phosphate <=> 3-Dehydroquinate + Orthophosphate (R03083, EC 4.2.3.4). Catalysed by 3-dehydroquinate synthase: aroB (J0B03_08775).
3. 3-Dehydroquinate <=> 3-Dehydroshikimate. 3-Dehydroquinate <=> 3-Dehydroshikimate + H2O (R03084, EC 4.2.1.10). Catalysed by 3-dehydroquinate dehydratase I: aroD (J0B03_00695).
4. 3-Dehydroshikimate <=> Shikimate. Reaction R02413. No gene is listed for this step.
5. Shikimate <=> Shikimate 3-phosphate. ATP + Shikimate <=> ADP + Shikimate 3-phosphate (R02412, EC 2.7.1.71). Catalysed by shikimate kinase: J0B03_00690.
6. Shikimate 3-phosphate <=> 5-O-(1-Carboxyvinyl)-3-phosphoshikimate. Reaction R03460. No gene is listed for this step.
7. 5-O-(1-Carboxyvinyl)-3-phosphoshikimate <=> Chorismate. 5-O-(1-Carboxyvinyl)-3-phosphoshikimate <=> Chorismate + Orthophosphate (R01714, EC 4.2.3.5). Catalysed by chorismate synthase: aroC (J0B03_08785).

Reaction sequence 9 (genes listed for only part of it):
1. Ammonia <=> L-Glutamine. ATP + L-Glutamate + Ammonia <=> ADP + Orthophosphate + L-Glutamine (R00253, EC 6.3.1.2). Catalysed by glutamine synthetase: J0B03_04770, glnA (J0B03_09445).
2. L-Glutamine <=> Carbamoyl phosphate. 2 ATP + L-Glutamine + HCO3- + H2O <=> 2 ADP + Orthophosphate + L-Glutamate + Carbamoyl phosphate (R00575, EC 6.3.5.5). Catalysed by carbamoyl-phosphate synthase large subunit: carB (J0B03_02845), carB (J0B03_08000), carB (J0B03_10965); carbamoyl-phosphate synthase small subunit: J0B03_07995, carA (J0B03_10960).
3. Carbamoyl phosphate <=> L-Citrulline. Carbamoyl phosphate + L-Ornithine <=> Orthophosphate + L-Citrulline (R01398, EC 2.1.3.3). Catalysed by ornithine carbamoyltransferase: argF (J0B03_07930).
4. L-Citrulline <=> N-(L-Arginino)succinate. ATP + L-Citrulline + L-Aspartate <=> AMP + Diphosphate + N-(L-Arginino)succinate (R01954, EC 6.3.4.5). Catalysed by argininosuccinate synthase: J0B03_10935.
5. N-(L-Arginino)succinate <=> L-Arginine. N-(L-Arginino)succinate <=> Fumarate + L-Arginine (R01086, EC 4.3.2.1). Catalysed by argininosuccinate lyase: argH (J0B03_10930).
6. L-Arginine <=> CO2 + Ammonia. Reaction R13308. No gene is listed for this step.

Reaction sequence 10:
1. Chorismate <=> Prephenate (R01715, EC 5.4.99.5). Catalysed by chorismate mutase: J0B03_08790; chorismate mutase: J0B03_02585; chorismate mutase / prephenate dehydratase: J0B03_11205.
2. Prephenate <=> Phenylpyruvate. Prephenate <=> Phenylpyruvate + H2O + CO2 (R01373, EC 4.2.1.51). Catalysed by chorismate mutase / prephenate dehydratase: J0B03_11205.
3. Phenylpyruvate <=> L-Phenylalanine. L-Phenylalanine + 2-Oxoglutarate <=> Phenylpyruvate + L-Glutamate (R00694, EC 2.6.1.1, 2.6.1.9). Catalysed by aspartate aminotransferase: J0B03_00540; histidinol-phosphate aminotransferase: J0B03_07225, hisC; aspartate aminotransferase: J0B03_03205.

Reaction sequence 11:
1. Dimethylallyl diphosphate + Isopentenyl diphosphate <=> Geranyl diphosphate. Dimethylallyl diphosphate + Isopentenyl diphosphate <=> Diphosphate + Geranyl diphosphate (R01658, EC 2.5.1.1). Catalysed by geranylgeranyl diphosphate synthase, type II: J0B03_02320.
2. Geranyl diphosphate + Isopentenyl diphosphate <=> trans,trans-Farnesyl diphosphate. Geranyl diphosphate + Isopentenyl diphosphate <=> Diphosphate + trans,trans-Farnesyl diphosphate (R02003, EC 2.5.1.10). Catalysed by geranylgeranyl diphosphate synthase, type II: J0B03_02320.
3. trans,trans-Farnesyl diphosphate + Isopentenyl diphosphate <=> Geranylgeranyl diphosphate. trans,trans-Farnesyl diphosphate + Isopentenyl diphosphate <=> Diphosphate + Geranylgeranyl diphosphate (R02061, EC 2.5.1.29). Catalysed by geranylgeranyl diphosphate synthase, type II: J0B03_02320.

Reaction sequence 12 (genes listed for only part of it):
1. L-Valine <=> 3-Methyl-2-oxobutanoic acid. Reaction R01214 (J0B03_08820, J0B03_10990), as in step 5 of reaction sequence 4.
2. 3-Methyl-2-oxobutanoic acid <=> 2-Dehydropantoate. 5,10-Methylenetetrahydrofolate + 3-Methyl-2-oxobutanoic acid + H2O <=> Tetrahydrofolate + 2-Dehydropantoate (R01226, EC 2.1.2.11). Catalysed by 3-methyl-2-oxobutanoate hydroxymethyltransferase: J0B03_05485, J0B03_07475.
3. 2-Dehydropantoate <=> (R)-Pantoate. (R)-Pantoate + NADP+ <=> 2-Dehydropantoate + NADPH + H+ (R02472, EC 1.1.1.169). Catalysed by 2-dehydropantoate 2-reductase: J0B03_00375.
4. New starting compound: L-Aspartate <=> beta-Alanine. Reaction R00489. No gene is listed for this step.
5. (R)-Pantoate + beta-Alanine <=> Pantothenate. Reaction R02473. No gene is listed for this step.

Reaction sequence 13 (genes listed for only part of it):
1. D-Glucose 1-phosphate <=> ADP-glucose. ATP + D-Glucose 1-phosphate <=> Diphosphate + ADP-glucose (R00948, EC 2.7.7.27). Catalysed by glucose-1-phosphate adenylyltransferase: glgD (J0B03_00665), J0B03_00670.
2. ADP-glucose <=> Amylose. ADP-glucose + Amylose <=> ADP + Amylose (R02421, EC 2.4.1.21). Catalysed by starch synthase: glgA (J0B03_00660).
3. Amylose <=> Starch (R02110, EC 2.4.1.18). Catalysed by 1,4-alpha-glucan branching enzyme: glgB (J0B03_00675).
4. Starch <=> Maltodextrin. Reaction R11261. No gene is listed for this step.
5. Maltodextrin <=> 1-alpha-D-[(1->4)-alpha-D-Glucosyl](n-1)-alpha-D-glucopyranoside. Reaction R01824. No gene is listed for this step.
6. 1-alpha-D-[(1->4)-alpha-D-Glucosyl](n-1)-alpha-D-glucopyranoside <=> alpha,alpha-Trehalose. Reaction R11256. No gene is listed for this step.

Reaction sequence 14 (genes listed for only part of it):
1. D-Glucose 1-phosphate <=> dTDP-glucose. dTTP + D-Glucose 1-phosphate <=> Diphosphate + dTDP-glucose (R02328, EC 2.7.7.24). Catalysed by glucose-1-phosphate thymidylyltransferase: rfbA (J0B03_04280).
2. dTDP-glucose <=> dTDP-4-oxo-6-deoxy-D-glucose. dTDP-glucose <=> dTDP-4-oxo-6-deoxy-D-glucose + H2O (R06513, EC 4.2.1.46). Catalysed by dTDP-glucose 4,6-dehydratase: rfbB (J0B03_04275).
3. dTDP-4-oxo-6-deoxy-D-glucose <=> dTDP-4-dehydro-beta-L-rhamnose. Reaction R06514. No gene is listed for this step.
4. dTDP-4-dehydro-beta-L-rhamnose <=> dTDP-L-rhamnose. Reaction R02777. No gene is listed for this step.

Further reactions:
* 2,3-Dimethyl-5-phytylquinol <=> gamma-Tocopherol (R07502, EC 5.5.1.24). Catalysed by tocopherol cyclase: J0B03_11880.
* 2-Methyl-6-phytylquinol <=> delta-Tocopherol (R07503, EC 5.5.1.24). Catalysed by tocopherol cyclase: J0B03_11880.
* 6-Geranylgeranyl-2,3-dimethylbenzene-1,4-diol <=> gamma-Tocotrienol. gamma-Tocotrienol <=> 6-Geranylgeranyl-2,3-dimethylbenzene-1,4-diol (R10624, EC 5.5.1.24). Catalysed by tocopherol cyclase: J0B03_11880.
* 6-Geranylgeranyl-2-methylbenzene-1,4-diol <=> delta-Tocotrienol. delta-Tocotrienol <=> 6-Geranylgeranyl-2-methylbenzene-1,4-diol (R10623, EC 5.5.1.24). Catalysed by tocopherol cyclase: J0B03_11880.
* Acetyl-CoA <=> Acetoacetyl-CoA. 2 Acetyl-CoA <=> CoA + Acetoacetyl-CoA (R00238, EC 2.3.1.9). Catalysed by acetyl-CoA C-acetyltransferase: J0B03_09540.
* Uroporphyrinogen III <=> Coproporphyrinogen III. Uroporphyrinogen III <=> Coproporphyrinogen III + 4 CO2 (R03197, EC 4.1.1.37). Catalysed by uroporphyrinogen decarboxylase: J0B03_03965, J0B03_03975, J0B03_07610.
* 2-Phosphoglycolate <=> Glycolate. 2-Phosphoglycolate + H2O <=> Glycolate + Orthophosphate (R01334, EC 3.1.3.18). Catalysed by phosphoglycolate phosphatase: J0B03_02660, J0B03_07140, J0B03_07740.
* Glycine <=> L-Serine. 5,10-Methylenetetrahydrofolate + Glycine + H2O <=> Tetrahydrofolate + L-Serine (R00945, EC 2.1.2.1). Catalysed by glycine hydroxymethyltransferase: J0B03_00910.
* Glycine <=> Ammonia. Glycine + Tetrahydrofolate + NAD+ <=> 5,10-Methylenetetrahydrofolate + Ammonia + CO2 + NADH + H+ (R01221, EC 1.4.1.27). Catalysed by dihydrolipoyl dehydrogenase: lpdA (J0B03_09980); glycine cleavage system T protein (aminomethyltransferase): J0B03_07460.
* 1,4-Dihydroxy-2-naphthoate + all-trans-Polyprenyl diphosphate <=> Demethylmenaquinol. all-trans-Polyprenyl diphosphate + 1,4-Dihydroxy-2-naphthoate <=> Demethylmenaquinol + Diphosphate + CO2 (R10757, EC 2.5.1.74). Catalysed by 1,4-dihydroxy-2-naphthoate polyprenyltransferase: J0B03_09085.
* 2-C-Methyl-D-erythritol 4-phosphate <=> 4-(Cytidine 5'-diphospho)-2-C-methyl-D-erythritol. 2-C-Methyl-D-erythritol 4-phosphate + CTP <=> 4-(Cytidine 5'-diphospho)-2-C-methyl-D-erythritol + Diphosphate (R05633, EC 2.7.7.60). Catalysed by 2-C-methyl-D-erythritol 4-phosphate cytidylyltransferase: ispD (J0B03_10195).
* 4-(Cytidine 5'-diphospho)-2-C-methyl-D-erythritol <=> 2-Phospho-4-(cytidine 5'-diphospho)-2-C-methyl-D-erythritol. 4-(Cytidine 5'-diphospho)-2-C-methyl-D-erythritol + ATP <=> 2-Phospho-4-(cytidine 5'-diphospho)-2-C-methyl-D-erythritol + ADP (R05634, EC 2.7.1.148). Catalysed by 4-diphosphocytidyl-2-C-methyl-D-erythritol kinase: ispE (J0B03_06630).
* 2-C-Methyl-D-erythritol 2,4-cyclodiphosphate <=> 1-Hydroxy-2-methyl-2-butenyl 4-diphosphate. 2-C-Methyl-D-erythritol 2,4-cyclodiphosphate + 2 Reduced ferredoxin <=> 1-Hydroxy-2-methyl-2-butenyl 4-diphosphate + H2O + 2 Oxidized ferredoxin (R08689, EC 1.17.7.1). Catalysed by (E)-4-hydroxy-3-methylbut-2-enyl-diphosphate synthase: ispG (J0B03_01005).
* 2-C-Methyl-D-erythritol 2,4-cyclodiphosphate <=> 1-Hydroxy-2-methyl-2-butenyl 4-diphosphate. 1-Hydroxy-2-methyl-2-butenyl 4-diphosphate + H2O + Oxidized flavodoxin <=> 2-C-Methyl-D-erythritol 2,4-cyclodiphosphate + Reduced flavodoxin (R10859, EC 1.17.7.3). Catalysed by (E)-4-hydroxy-3-methylbut-2-enyl-diphosphate synthase: ispG.
* Anthraniloyl-CoA <=> 2-Methylquinolin-4-ol. Anthraniloyl-CoA + 2 Malonyl-CoA <=> 2-Methylquinolin-4-ol + 3 CO2 + 3 CoA (R12049, EC 2.3.1.-). Catalysed by acyl carrier protein: acpP (J0B03_01150), acpP (J0B03_08245).
* Indoleglycerol phosphate <=> Indole. Indoleglycerol phosphate <=> Indole + D-Glyceraldehyde 3-phosphate (R02340, EC 4.2.1.20). Catalysed by tryptophan synthase beta chain: J0B03_03200.
* L-Methionine <=> S-Adenosyl-L-methionine. Orthophosphate + Diphosphate + S-Adenosyl-L-methionine <=> ATP + L-Methionine + H2O (R00177, EC 2.5.1.6). Catalysed by S-adenosylmethionine synthetase: J0B03_08210.
* (2-Aminobenzoyl)acetyl-CoA <=> (2-Aminobenzoyl)acetate. (2-Aminobenzoyl)acetyl-CoA + H2O <=> (2-Aminobenzoyl)acetate + CoA (R11542, EC 3.1.2.32). Catalysed by 2-aminobenzoylacetyl-CoA thioesterase: J0B03_08435.
* Acetyl-CoA + Oxaloacetate <=> Citrate. Citrate + CoA <=> Acetyl-CoA + H2O + Oxaloacetate (R00351, EC 2.3.3.1, 2.3.3.3). Catalysed by citrate synthase: J0B03_01835; citrate (Re)-synthase: J0B03_06290.
* Citrate <=> cis-Aconitate. Citrate <=> cis-Aconitate + H2O (R01325, EC 4.2.1.3). Catalysed by aconitate hydratase: J0B03_06285.
* cis-Aconitate <=> Isocitrate. Isocitrate <=> cis-Aconitate + H2O (R01900, EC 4.2.1.3). Catalysed by aconitate hydratase: J0B03_06285.
* Anthranilate <=> N-(5-Phospho-D-ribosyl)anthranilate. N-(5-Phospho-D-ribosyl)anthranilate + Diphosphate <=> Anthranilate + 5-Phospho-alpha-D-ribose 1-diphosphate (R01073, EC 2.4.2.18). Catalysed by anthranilate phosphoribosyltransferase: trpD (J0B03_03620).
* Indoleglycerol phosphate <=> L-Tryptophan. L-Serine + Indoleglycerol phosphate <=> L-Tryptophan + D-Glyceraldehyde 3-phosphate + H2O (R02722, EC 4.2.1.20). Catalysed by tryptophan synthase beta chain: J0B03_03200.
* L-Arogenate <=> L-Phenylalanine. L-Arogenate <=> L-Phenylalanine + H2O + CO2 (R00691, EC 4.2.1.51). Catalysed by chorismate mutase / prephenate dehydratase: J0B03_11205.
* O-Acetyl-L-serine + Hydrogen sulfide <=> L-Cysteine. O-Acetyl-L-serine + Hydrogen sulfide <=> L-Cysteine + Acetate (R00897, EC 2.5.1.47). Catalysed by cysteine synthase: cysK (J0B03_08010).
* L-Glutamate + L-Cysteine => gamma-L-Glutamyl-L-cysteine. ATP + L-Glutamate + L-Cysteine <=> ADP + Orthophosphate + gamma-L-Glutamyl-L-cysteine (R00894, EC 6.3.2.2). Catalysed by glutamate---cysteine ligase: J0B03_08750.
* trans,trans-Farnesyl diphosphate <=> di-trans,poly-cis-Undecaprenyl diphosphate. trans,trans-Farnesyl diphosphate + 8 Isopentenyl diphosphate <=> di-trans,poly-cis-Undecaprenyl diphosphate + 8 Diphosphate (R06447, EC 2.5.1.31). Catalysed by undecaprenyl diphosphate synthase: J0B03_01020.
* Acyl-carrier protein + Malonyl-CoA <=> Malonyl-[acyl-carrier protein]. Malonyl-CoA + Acyl-carrier protein <=> CoA + Malonyl-[acyl-carrier protein] (R01626, EC 2.3.1.39). Catalysed by [acyl-carrier-protein] S-malonyltransferase: fabD (J0B03_08240).
* Acetyl-CoA <=> Malonyl-CoA. ATP + Acetyl-CoA + HCO3- <=> ADP + Orthophosphate + Malonyl-CoA (R00742, EC 6.4.1.2). Catalysed by acetyl-CoA carboxylase, biotin carboxylase subunit: accC (J0B03_08265); acetyl-CoA carboxylase carboxyl transferase subunit alpha: J0B03_08255; acetyl-CoA carboxylase carboxyl transferase subunit beta: J0B03_08260; acetyl-CoA carboxylase biotin carboxyl carrier protein: J0B03_08275.

Name of this pathway: Biosynthesis of secondary metabolites - Alkalibacter rhizosphaerae
KEGG pathway alka01110
Class: Pathway map
